Secondary Metabolites: Cysteine Biosynthesis from Serine (SMP0463274)

Organism: Campylobacter fetus subsp. fetus 82-40
Category: Metabolite Pathway / Metabolic
Propagated by homology from SMP0000993

Description:
The pathway starts with a 3-phosphoglyceric acid interacting with an NAD driven D-3-phosphoglycerate dehydrogenase / α-ketoglutarate reductase resulting in an NADH, a hydrogen ion and a phosphohydroxypyruvic acid. This compound then interacts with an L-glutamic acid through a 3-phosphoserine aminotransferase / phosphohydroxythreonine aminotransferase resulting in a oxoglutaric acid and a DL-D-phosphoserine. The latter compound then interacts with a water molecule through a phosphoserine phosphatase resulting in a phosphate and an L-serine. The L-serine interacts with an acetyl-coa through a serine acetyltransferase resulting in a release of a Coenzyme A and a O-Acetylserine. The O-acetylserine then interacts with a hydrogen sulfide through a O-acetylserine sulfhydrylase A resulting in an acetic acid, a hydrogen ion and an L-cysteine